A KEGG organism pathway
Organism: kgo
The steps and any description are KEGG's general ones. This genome's genes are matched to them by orthology.

[Reaction sequence 1]
(1) ADP => dADP. dADP + Thioredoxin disulfide + H2O <=> Thioredoxin + ADP (R02017, EC 1.17.4.1). Catalysed by ribonucleoside-diphosphate reductase alpha chain: CEW81_08005; ribonucleoside-diphosphate reductase beta chain: CEW81_08000.
(2) dADP <=> dATP. ATP + dADP <=> ADP + dATP (R01137, EC 2.7.4.6). Catalysed by nucleoside-diphosphate kinase: CEW81_06475.
(3) New starting compound: GDP => dGDP. dGDP + Thioredoxin disulfide + H2O <=> GDP + Thioredoxin (R02019, EC 1.17.4.1). Catalysed by ribonucleoside-diphosphate reductase alpha chain: CEW81_08005; ribonucleoside-diphosphate reductase beta chain: CEW81_08000.
(4) dGDP <=> dGTP. ATP + dGDP <=> ADP + dGTP (R01857, EC 2.7.4.6). Catalysed by nucleoside-diphosphate kinase: CEW81_06475.
(5) New starting compound: CDP => dCDP. dCDP + Thioredoxin disulfide + H2O <=> Thioredoxin + CDP (R02024, EC 1.17.4.1). Catalysed by ribonucleoside-diphosphate reductase alpha chain: CEW81_08005; ribonucleoside-diphosphate reductase beta chain: CEW81_08000.
(6) dCDP <=> dCTP. ATP + dCDP <=> ADP + dCTP (R02326, EC 2.7.4.6). Catalysed by nucleoside-diphosphate kinase: CEW81_06475.
(7) New starting compound: UDP <=> dUDP. dUDP + Thioredoxin disulfide + H2O <=> Thioredoxin + UDP (R02018, EC 1.17.4.1). Catalysed by ribonucleoside-diphosphate reductase alpha chain: CEW81_08005; ribonucleoside-diphosphate reductase beta chain: CEW81_08000.
(8) dUDP <=> dUTP. ATP + dUDP <=> ADP + dUTP (R02331, EC 2.7.4.6). Catalysed by nucleoside-diphosphate kinase: CEW81_06475.

[Reaction sequence 2 (genes listed for only part of it)]
(1) UDP <=> dUDP. Reaction R02018 (CEW81_08005, CEW81_08000), as in step 7 of reaction sequence 1.
(2) dUDP <=> dUTP. Reaction R02331 (CEW81_06475), as in step 8 of reaction sequence 1.
(3) dUTP => dUMP. dUTP + H2O <=> dUMP + Diphosphate (R02100, EC 3.6.1.23). Catalysed by dUTP diphosphatase: CEW81_00850.
(4) dUMP => dTMP. Reaction R02101 or R06613. No gene is listed for this step.
(5) dTMP => dTDP. ATP + dTMP <=> ADP + dTDP (R02094, EC 2.7.4.9). Catalysed by dTMP kinase: CEW81_14830.
(6) dTDP <=> dTTP. ATP + dTDP <=> ADP + dTTP (R02093, EC 2.7.4.6). Catalysed by nucleoside-diphosphate kinase: CEW81_06475.

[Reaction sequence 3 (genes listed for only part of it)]
(1) AMP => IMP. Reaction R00181. No gene is listed for this step.
(2) IMP => Inosine. IMP + H2O <=> Inosine + Orthophosphate (R01126, EC 3.1.3.5, 3.1.3.-). Catalysed by 5'/3'-nucleotidase: CEW81_05140, surE (CEW81_15680); 5'-nucleotidase / UDP-sugar diphosphatase: ushA (CEW81_18540); GMP/IMP 5'-nucleotidase: CEW81_01915.
(3) From the substrate of step 1: AMP => Adenosine. AMP + H2O <=> Adenosine + Orthophosphate (R00183, EC 3.1.3.5). Catalysed by 5'/3'-nucleotidase: CEW81_05140, surE; 5'-nucleotidase / UDP-sugar diphosphatase: ushA.
(4) Adenosine => Inosine. Adenosine + H2O <=> Inosine + Ammonia (R01560, EC 3.5.4.4). Catalysed by purine-nucleoside/S-methyl-5'-thioadenosine phosphorylase / adenosine deaminase: CEW81_05665.
(5) Inosine <=> Hypoxanthine. Inosine + Orthophosphate <=> Hypoxanthine + alpha-D-Ribose 1-phosphate (R01863, EC 2.4.2.1). Catalysed by purine-nucleoside phosphorylase: deoD (CEW81_21225); purine-nucleoside/S-methyl-5'-thioadenosine phosphorylase / adenosine deaminase: CEW81_05665; purine/pyrimidine-nucleoside phosphorylase: CEW81_19180.
(6) Hypoxanthine => Xanthine. Reaction R01768 or R01769. No gene is listed for this step.
(7) Xanthine => Urate. Reaction R02103 or R02107. No gene is listed for this step.

[Reaction sequence 4 (genes listed for only part of it)]
(1) IMP => Xanthosine 5'-phosphate. Reaction R01130. No gene is listed for this step.
(2) Xanthosine 5'-phosphate => GMP. ATP + Xanthosine 5'-phosphate + Ammonia <=> AMP + Diphosphate + GMP (R01230, EC 6.3.5.2). Catalysed by GMP synthase (glutamine-hydrolysing): CEW81_06870. Alternatively: ATP + Xanthosine 5'-phosphate + L-Glutamine + H2O <=> AMP + Diphosphate + GMP + L-Glutamate (R01231, EC 6.3.5.2). Catalysed by GMP synthase (glutamine-hydrolysing): CEW81_06870.
(3) GMP <=> GDP. Reaction R00332. No gene is listed for this step.
(4) GDP <=> GTP. ATP + GDP <=> ADP + GTP (R00330, EC 2.7.4.6). Catalysed by nucleoside-diphosphate kinase: CEW81_06475.

[Reaction sequence 5 (genes listed for only part of it)]
(1) UMP <=> UDP. ATP + UMP <=> ADP + UDP (R00158, EC 2.7.4.22). Catalysed by uridylate kinase: CEW81_20180.
(2) UDP <=> UTP. ATP + UDP <=> ADP + UTP (R00156, EC 2.7.4.6). Catalysed by nucleoside-diphosphate kinase: CEW81_06475.
(3) UTP => CTP. Reaction R00571 or R00573. No gene is listed for this step.
(4) CTP <=> CDP. ATP + CDP <=> ADP + CTP (R00570, EC 2.7.4.6). Catalysed by nucleoside-diphosphate kinase: CEW81_06475.

[Reaction sequence 6 (genes listed for only part of it)]
(1) IMP => N6-(1,2-Dicarboxyethyl)-AMP. Reaction R01135. No gene is listed for this step.
(2) N6-(1,2-Dicarboxyethyl)-AMP => AMP. Reaction R01083. No gene is listed for this step.
(3) AMP <=> ADP. ATP + AMP <=> 2 ADP (R00127, EC 2.7.4.3). Catalysed by adenylate kinase: CEW81_18565.
(4) ADP <=> ATP. ATP + NDP <=> ADP + Nucleoside triphosphate (R00331, EC 2.7.4.6). Catalysed by nucleoside-diphosphate kinase: CEW81_06475.

[Reaction sequence 7 (genes listed for only part of it)]
(1) GMP => Guanosine. GMP + H2O <=> Guanosine + Orthophosphate (R01227, EC 3.1.3.5, 3.1.3.-). Catalysed by 5'/3'-nucleotidase: CEW81_05140, surE; 5'-nucleotidase / UDP-sugar diphosphatase: ushA; GMP/IMP 5'-nucleotidase: CEW81_01915.
(2) Guanosine <=> Guanine. Guanosine + Orthophosphate <=> Guanine + alpha-D-Ribose 1-phosphate (R02147, EC 2.4.2.1). Catalysed by purine-nucleoside phosphorylase: deoD; purine-nucleoside/S-methyl-5'-thioadenosine phosphorylase / adenosine deaminase: CEW81_05665; purine/pyrimidine-nucleoside phosphorylase: CEW81_19180.
(3) Guanine => Xanthine. Reaction R01676. No gene is listed for this step.
(4) Xanthine => Urate. Reaction R02103 or R02107. No gene is listed for this step.

[Further reactions]
AMP => Adenine. AMP + H2O <=> Adenine + D-Ribose 5-phosphate (R00182, EC 3.2.2.4). Catalysed by AMP nucleosidase: CEW81_09080.
Adenine <=> AMP. AMP + Diphosphate <=> Adenine + 5-Phospho-alpha-D-ribose 1-diphosphate (R00190, EC 2.4.2.7). Catalysed by adenine phosphoribosyltransferase: CEW81_18590.
Adenine => Hypoxanthine. Adenine + H2O <=> Hypoxanthine + Ammonia (R01244, EC 3.5.4.2). Catalysed by adenine deaminase: CEW81_08540.
Hypoxanthine => IMP. IMP + Diphosphate <=> Hypoxanthine + 5-Phospho-alpha-D-ribose 1-diphosphate (R01132, EC 2.4.2.8). Catalysed by hypoxanthine phosphoribosyltransferase: CEW81_07845, CEW81_20405.
dGMP => Deoxyguanosine. dGMP + H2O <=> Deoxyguanosine + Orthophosphate (R01968, EC 3.1.3.5). Catalysed by 5'/3'-nucleotidase: CEW81_05140, surE; 5'-nucleotidase / UDP-sugar diphosphatase: ushA.
Deoxyguanosine <=> Guanine. Deoxyguanosine + Orthophosphate <=> Guanine + 2-Deoxy-D-ribose 1-phosphate (R01969, EC 2.4.2.1). Catalysed by purine-nucleoside phosphorylase: deoD.
Guanine => GMP. GMP + Diphosphate <=> Guanine + 5-Phospho-alpha-D-ribose 1-diphosphate (R01229, EC 2.4.2.22, 2.4.2.8). Catalysed by hypoxanthine phosphoribosyltransferase: CEW81_07845, CEW81_20405; xanthine phosphoribosyltransferase: CEW81_19860.
Cytosine => Uracil. Cytosine + H2O <=> Uracil + Ammonia (R00974, EC 3.5.4.1). Catalysed by cytosine/creatinine deaminase: CEW81_02740.
Uracil => UMP. UMP + Diphosphate <=> Uracil + 5-Phospho-alpha-D-ribose 1-diphosphate (R00966, EC 2.4.2.9). Catalysed by uracil phosphoribosyltransferase: CEW81_06665.
UMP => Uridine. UMP + H2O <=> Uridine + Orthophosphate (R00963, EC 3.1.3.5). Catalysed by 5'/3'-nucleotidase: CEW81_05140, surE; 5'-nucleotidase / UDP-sugar diphosphatase: ushA.
Uridine => UMP. ATP + Uridine <=> ADP + UMP (R00964, EC 2.7.1.48). Catalysed by uridine kinase: CEW81_08685.
Uridine => UMP. GTP + Uridine <=> GDP + UMP (R00968, EC 2.7.1.48). Catalysed by uridine kinase: CEW81_08685.
Uridine => Uracil. Uridine + H2O <=> Uracil + D-Ribose (R01080, EC 3.2.2.3, 3.2.2.8). Catalysed by non-specific riboncleoside hydrolase: CEW81_20950.
Uridine <=> Uracil. Uridine + Orthophosphate <=> Uracil + alpha-D-Ribose 1-phosphate (R01876, EC 2.4.2.2). Catalysed by purine/pyrimidine-nucleoside phosphorylase: CEW81_19180.
CMP => Cytidine. CMP + H2O <=> Cytidine + Orthophosphate (R00511, EC 3.1.3.5). Catalysed by 5'/3'-nucleotidase: CEW81_05140, surE; 5'-nucleotidase / UDP-sugar diphosphatase: ushA.
Cytidine => CMP. ATP + Cytidine <=> ADP + CMP (R00513, EC 2.7.1.48). Catalysed by uridine kinase: CEW81_08685.
CMP <=> CDP. ATP + CMP <=> ADP + CDP (R00512, EC 2.7.4.25). Catalysed by CMP/dCMP kinase: CEW81_16055.
Cytidine => CMP. GTP + Cytidine <=> GDP + CMP (R00517, EC 2.7.1.48). Catalysed by uridine kinase: CEW81_08685.
Cytidine => Cytosine. Cytidine + H2O <=> Cytosine + D-Ribose (R02137, EC 3.2.2.8). Catalysed by non-specific riboncleoside hydrolase: CEW81_20950.
Cytidine <=> Cytosine. Cytidine + Orthophosphate <=> Cytosine + alpha-D-Ribose 1-phosphate (R02296, EC 2.4.2.2). Catalysed by purine/pyrimidine-nucleoside phosphorylase: CEW81_19180.
dCTP => dCMP. dCTP + H2O <=> dCMP + Diphosphate (R01668, EC 3.6.1.65). Catalysed by (d)CTP diphosphatase: CEW81_14295.
dUMP => dUDP. ATP + dUMP <=> ADP + dUDP (R02098, EC 2.7.4.9). Catalysed by dTMP kinase: CEW81_14830.
dUMP => Deoxyuridine. dUMP + H2O <=> Deoxyuridine + Orthophosphate (R02102, EC 3.1.3.5). Catalysed by 5'/3'-nucleotidase: CEW81_05140, surE; 5'-nucleotidase / UDP-sugar diphosphatase: ushA.
Deoxyuridine => dUMP. ATP + Deoxyuridine <=> ADP + dUMP (R02099, EC 2.7.1.21). Catalysed by thymidine kinase: CEW81_11110.
dCMP => Deoxycytidine. dCMP + H2O <=> Deoxycytidine + Orthophosphate (R01664, EC 3.1.3.5). Catalysed by 5'/3'-nucleotidase: CEW81_05140, surE; 5'-nucleotidase / UDP-sugar diphosphatase: ushA.
dCMP <=> dCDP. ATP + dCMP <=> ADP + dCDP (R01665, EC 2.7.4.25). Catalysed by CMP/dCMP kinase: CEW81_16055.
dCTP => dUTP. dCTP + H2O <=> dUTP + Ammonia (R02325, EC 3.5.4.13). Catalysed by dCTP deaminase: CEW81_08690.
dTMP => Thymidine. dTMP + H2O <=> Thymidine + Orthophosphate (R01569, EC 3.1.3.5). Catalysed by 5'/3'-nucleotidase: CEW81_05140, surE; 5'-nucleotidase / UDP-sugar diphosphatase: ushA.
Thymidine => dTMP. ATP + Thymidine <=> ADP + dTMP (R01567, EC 2.7.1.21). Catalysed by thymidine kinase: CEW81_11110.
Thymidine <=> Thymine. Thymidine + Orthophosphate <=> Thymine + 2-Deoxy-D-ribose 1-phosphate (R01570, EC 2.4.2.2). Catalysed by purine/pyrimidine-nucleoside phosphorylase: CEW81_19180.
dTTP => dTMP. dTTP + H2O <=> dTMP + Diphosphate (R11323, EC 3.6.1.-). Catalysed by nucleoside triphosphate pyrophosphatase: CEW81_02600.
Adenosine <=> Adenine. Adenosine + Orthophosphate <=> Adenine + alpha-D-Ribose 1-phosphate (R01561, EC 2.4.2.1). Catalysed by purine-nucleoside phosphorylase: deoD; purine-nucleoside/S-methyl-5'-thioadenosine phosphorylase / adenosine deaminase: CEW81_05665; purine/pyrimidine-nucleoside phosphorylase: CEW81_19180.
Xanthine => Xanthosine 5'-phosphate. Xanthosine 5'-phosphate + Diphosphate <=> Xanthine + 5-Phospho-alpha-D-ribose 1-diphosphate (R02142, EC 2.4.2.22, 2.4.2.8). Catalysed by hypoxanthine phosphoribosyltransferase: CEW81_07845, CEW81_20405; xanthine phosphoribosyltransferase: CEW81_19860.
Xanthosine 5'-phosphate => Xanthosine. Xanthosine 5'-phosphate + H2O <=> Xanthosine + Orthophosphate (R02719, EC 3.1.3.5). Catalysed by 5'/3'-nucleotidase: CEW81_05140, surE; 5'-nucleotidase / UDP-sugar diphosphatase: ushA.
Xanthosine <=> Xanthine. Xanthosine + Orthophosphate <=> Xanthine + alpha-D-Ribose 1-phosphate (R02297, EC 2.4.2.1). Catalysed by purine-nucleoside phosphorylase: deoD; purine/pyrimidine-nucleoside phosphorylase: CEW81_19180.
UTP => UMP. UTP + H2O <=> UMP + Diphosphate (R00662, EC 3.6.1.-). Catalysed by nucleoside triphosphate pyrophosphatase: CEW81_02600.
CTP => CMP. CTP + H2O <=> CMP + Diphosphate (R00515, EC 3.6.1.65, 3.6.1.-). Catalysed by nucleoside triphosphate pyrophosphatase: CEW81_02600; (d)CTP diphosphatase: CEW81_14295.
dIDP <=> dITP. ATP + dIDP <=> ADP + dITP (R03530, EC 2.7.4.6). Catalysed by nucleoside-diphosphate kinase: CEW81_06475.
2'-Deoxyinosine 5'-phosphate => Deoxyinosine. 2'-Deoxyinosine 5'-phosphate + H2O <=> Deoxyinosine + Orthophosphate (R12958, EC 3.1.3.5). Catalysed by 5'/3'-nucleotidase: CEW81_05140, surE; 5'-nucleotidase / UDP-sugar diphosphatase: ushA.
Deoxyinosine <=> Hypoxanthine. Deoxyinosine + Orthophosphate <=> Hypoxanthine + 2-Deoxy-D-ribose 1-phosphate (R02748, EC 2.4.2.1). Catalysed by purine-nucleoside phosphorylase: deoD.
XTP => XDP. XTP + H2O <=> XDP + Orthophosphate (R12589, EC 3.6.1.73). Catalysed by inosine/xanthosine triphosphatase: CEW81_21120.
ITP => IDP. ITP + H2O <=> IDP + Orthophosphate (R00719, EC 3.6.1.73). Catalysed by inosine/xanthosine triphosphatase: CEW81_21120.
IDP <=> ITP. ATP + IDP <=> ADP + ITP (R00722, EC 2.7.4.6). Catalysed by nucleoside-diphosphate kinase: CEW81_06475.
dAMP <=> dADP. ATP + dAMP <=> ADP + dADP (R01547, EC 2.7.4.3). Catalysed by adenylate kinase: CEW81_18565.
dAMP => Deoxyadenosine. dAMP + H2O <=> Deoxyadenosine + Orthophosphate (R02088, EC 3.1.3.5). Catalysed by 5'/3'-nucleotidase: CEW81_05140, surE; 5'-nucleotidase / UDP-sugar diphosphatase: ushA.
Deoxyadenosine <=> Adenine. Deoxyadenosine + Orthophosphate <=> Adenine + 2-Deoxy-D-ribose 1-phosphate (R02557, EC 2.4.2.1). Catalysed by purine-nucleoside phosphorylase: deoD.

This pathway is Nucleotide metabolism - kgo.
KEGG pathway kgo01232
Class: Pathway map

[Modules complete in this genome]
Deoxyribonucleotide biosynthesis, ADP/GDP/CDP/UDP => dATP/dGTP/dCTP/dUTP (M00053)
